AGORA2 Escherichia coli P0299917 6: Tyrosine metabolism
Organism: Escherichia coli P0299917 6
7 reactions and 9 genes.

reaction | equation | compartment | EC | gene rule | PMID
L_AROND: Arogenate dehydrogenase (NAD+) | L-Arogenate + NAD+ <-> CO2 + NADH + L-tyrosine | cytosol | 1.3.1.43 | 1116052.3.2887_10_23.peg | -
2IMZS: 2-iminoacetate synthase | S-Adenosyl-L-methionine + NADPH + L-tyrosine <-> 5-Deoxyadenosine + H+ + Iminoglycine + L-methionine + NADP+ + p-Cresol | cytosol | - | 1116052.3.4393.peg | -
TYRTA: Tyrosine Transaminase | 2-Oxoglutarate + L-tyrosine <-> 3-(4-hydroxyphenyl)pyruvate + L-glutamate | cytosol | 2.6.1.1, 2.6.1.5, 2.6.1.57, 2.6.1.9 | 1116052.3.1072_21.peg or 1116052.3.2334_20.peg or 1116052.3.4466_16.peg or 1116052.3.4833_21.peg | -
34HPPOR: 4-Hydroxyphenylpyruvate:Oxygen Oxidoreductase | 3-(4-hydroxyphenyl)pyruvate + O2 -> CO2 + homogentisate | cytosol | 1.13.11.27 | ECP02999176_RS23445 | -
PPND: prephenate dehydrogenase | NAD+ + Prephenate -> 3-(4-hydroxyphenyl)pyruvate + CO2 + NADH | cytosol | 1.3.1.12 | 1116052.3.2887_10_23.peg | -
PPND2: PrephenateNADP+ oxidoreductase(decarboxylating) | NADP+ + Prephenate -> 3-(4-hydroxyphenyl)pyruvate + CO2 + NADPH | cytosol | 1.3.1.13 | ECP02999176_RS14695 | -
TYROXDAc: Tyramine:Oxygen Oxidoreductase (Deaminating) (Flavin-Containing) (Cytosol) | H2O + O2 + Tyramine -> (4-hydroxyphenyl)acetaldehyde + Hydrogen peroxide + Ammonium | cytosol | 1.4.3.21, 1.4.3.4, 1.4.9.2, 1.4.99.4 | ECP02999176_RS08135 | -

Genes: 1116052.3.4393.peg, ECP02999176_RS23445, 1116052.3.2887_10_23.peg, ECP02999176_RS14695, ECP02999176_RS08135, 1116052.3.1072_21.peg, 1116052.3.2334_20.peg, 1116052.3.4466_16.peg, 1116052.3.4833_21.peg